Biosynthesis of unsaturated fatty acids - Corynebacterium diphtheriae INCA 402
KEGG pathway cdh01040
Organism: Corynebacterium diphtheriae INCA 402 (Prokaryotes > Bacteria > Actinomycetota > Corynebacterium)
Derived from the reference map by orthology, which does not show that the pathway is active here.
Class: Metabolism > Lipid metabolism

Reactions:
Palmitoyl-CoA => Hexadecanoic acid. Palmitoyl-CoA + H2O <=> CoA + Hexadecanoic acid (R01274, EC 3.1.2.20). Catalysed by acyl-CoA thioesterase II: tesB (CDB402_1276).
Links Stearoyl-CoA and Oleoyl-CoA. Stearoyl-CoA + NADPH + H+ + Oxygen <=> Oleoyl-CoA + NADP+ + 2 H2O (R12048, EC 1.14.19.-). Catalysed by NADPH-dependent stearoyl-CoA 9-desaturase: CDB402_0617; stearoyl-CoA 9-desaturase NADPH oxidoreductase: CDB402_0616.
